# Porphyrin metabolism - Rhodococcus sp. JS3073
KEGG pathway rhjs00860
Organism: Rhodococcus sp. JS3073 (Prokaryotes > Bacteria > Actinomycetota > Rhodococcus)
Genes are placed on KEGG's reference pathway by orthology. The organism may not use every step.
Only part of this genome's gene assignments is listed here.
Class: Metabolism > Metabolism of cofactors and vitamins

Cobalamin biosynthesis, cobyrinate a,c-diamide => cobalamin (module M00122, complete in this genome)
1. Cob(II)yrinate a,c diamide => Adenosyl cobyrinate a,c diamide. 2 ATP + 2 Cob(II)yrinate a,c diamide + [Reduced NADPH---hemoprotein reductase] <=> 2 Triphosphate + 2 Adenosyl cobyrinate a,c diamide + [Oxidized NADPH---hemoprotein reductase] (R12184, EC 2.5.1.17). Catalysed by cob(I)alamin adenosyltransferase: cobO (OYT95_03485).
2. Adenosyl cobyrinate a,c diamide => Adenosyl cobyrinate hexaamide. Reaction R05225.
3. Adenosyl cobyrinate hexaamide => Adenosyl cobinamide. ATP + Adenosyl cobyrinate hexaamide + (R)-1-Aminopropan-2-ol <=> ADP + Orthophosphate + Adenosyl cobinamide (R07302, EC 6.3.1.10). Catalysed by adenosylcobinamide-phosphate synthase: OYT95_32895.
4. Adenosyl cobinamide => Adenosyl cobinamide phosphate. Adenosyl cobinamide + ATP <=> Adenosyl cobinamide phosphate + ADP (R05221, EC 2.7.1.156). Catalysed by adenosylcobinamide kinase / adenosylcobinamide-phosphate guanylyltransferase: cobU (OYT95_33115). Alternatively: Adenosyl cobinamide + GTP <=> Adenosyl cobinamide phosphate + GDP (R06558, EC 2.7.1.156). Catalysed by adenosylcobinamide kinase / adenosylcobinamide-phosphate guanylyltransferase: cobU.
- Alternative to steps 3-4: Adenosyl cobyrinate hexaamide => Adenosyl cobinamide phosphate. Adenosyl cobyrinate hexaamide + D-1-Aminopropan-2-ol O-phosphate + ATP <=> Adenosyl cobinamide phosphate + ADP + Orthophosphate (R06529, EC 6.3.1.10). Catalysed by adenosylcobinamide-phosphate synthase: OYT95_32895.
5. Adenosyl cobinamide phosphate => Adenosine-GDP-cobinamide. Adenosyl cobinamide phosphate + GTP <=> Adenosine-GDP-cobinamide + Diphosphate (R05222, EC 2.7.7.62). Catalysed by adenosylcobinamide kinase / adenosylcobinamide-phosphate guanylyltransferase: cobU.
6. New starting compound: Dimethylbenzimidazole => N1-(5-Phospho-alpha-D-ribosyl)-5,6-dimethylbenzimidazole. Nicotinate D-ribonucleotide + Dimethylbenzimidazole <=> Nicotinate + N1-(5-Phospho-alpha-D-ribosyl)-5,6-dimethylbenzimidazole + H+ (R04148, EC 2.4.2.21). Catalysed by nicotinate-nucleotide--dimethylbenzimidazole phosphoribosyltransferase: cobT (OYT95_33110).
7. N1-(5-Phospho-alpha-D-ribosyl)-5,6-dimethylbenzimidazole => alpha-Ribazole. Reaction R04594.
8. Adenosine-GDP-cobinamide + alpha-Ribazole => Cobamide coenzyme. Reaction R05223.

Siroheme biosynthesis, glutamyl-tRNA => siroheme (module M00846, partly present)
1. L-Glutamyl-tRNA(Glu) => (S)-4-Amino-5-oxopentanoate. Reaction R04109.
2. (S)-4-Amino-5-oxopentanoate => 5-Aminolevulinate. 5-Aminolevulinate <=> (S)-4-Amino-5-oxopentanoate (R02272, EC 5.4.3.8). Catalysed by glutamate-1-semialdehyde 2,1-aminomutase: hemL (OYT95_28505).
3. 5-Aminolevulinate => Porphobilinogen. 2 5-Aminolevulinate <=> Porphobilinogen + 2 H2O (R00036, EC 4.2.1.24). Catalysed by porphobilinogen synthase: hemB (OYT95_28440).
4. Porphobilinogen => Hydroxymethylbilane. 4 Porphobilinogen + H2O <=> Hydroxymethylbilane + 4 Ammonia (R00084, EC 2.5.1.61). Catalysed by hydroxymethylbilane synthase: hemC (OYT95_28430).
5. Hydroxymethylbilane => Uroporphyrinogen III. Hydroxymethylbilane <=> Uroporphyrinogen III + H2O (R03165, EC 4.2.1.75). Catalysed by uroporphyrinogen III methyltransferase / synthase: OYT95_28435.
6. Uroporphyrinogen III => Precorrin 2. 2 S-Adenosyl-L-methionine + Uroporphyrinogen III <=> 2 S-Adenosyl-L-homocysteine + Precorrin 2 (R03194, EC 2.1.1.107). Catalysed by uroporphyrin-III C-methyltransferase / precorrin-2 dehydrogenase / sirohydrochlorin ferrochelatase: cobA (OYT95_03470); uroporphyrinogen III methyltransferase / synthase: OYT95_28435.
7. Precorrin 2 => Sirohydrochlorin. Precorrin 2 + NAD+ <=> Sirohydrochlorin + NADH + H+ (R03947, EC 1.3.1.76). Catalysed by uroporphyrin-III C-methyltransferase / precorrin-2 dehydrogenase / sirohydrochlorin ferrochelatase: cobA.
8. Sirohydrochlorin => Siroheme. Siroheme + 2 H+ <=> Fe2+ + Sirohydrochlorin (R02864, EC 4.99.1.4). Catalysed by uroporphyrin-III C-methyltransferase / precorrin-2 dehydrogenase / sirohydrochlorin ferrochelatase: cobA.

Heme biosynthesis, plants and bacteria, glutamate => heme (module M00121, partly present)
1. L-Glutamate => L-Glutamyl-tRNA(Glu). tRNA(Glu) + L-Glutamate + ATP <=> L-Glutamyl-tRNA(Glu) + Diphosphate + AMP (R05578, EC 6.1.1.17). Catalysed by glutamyl-tRNA synthetase: gltX (OYT95_04025), gluQRS (OYT95_16210).
2. L-Glutamyl-tRNA(Glu) => (S)-4-Amino-5-oxopentanoate. Reaction R04109.
3. (S)-4-Amino-5-oxopentanoate => 5-Aminolevulinate. Reaction R02272 (hemL), as in step 2 of module M00846.
4. 5-Aminolevulinate => Porphobilinogen. Reaction R00036 (hemB), as in step 3 of module M00846.
5. Porphobilinogen => Hydroxymethylbilane. Reaction R00084 (hemC), as in step 4 of module M00846.
6. Hydroxymethylbilane => Uroporphyrinogen III. Reaction R03165 (OYT95_28435), as in step 5 of module M00846.
7. Uroporphyrinogen III => Coproporphyrinogen III. Uroporphyrinogen III <=> Coproporphyrinogen III + 4 CO2 (R03197, EC 4.1.1.37). Catalysed by uroporphyrinogen decarboxylase: hemE (OYT95_02520).
8. Coproporphyrinogen III => Protoporphyrinogen IX. Reaction R03220 or R06895.
9. Protoporphyrinogen IX => Protoporphyrin. Reaction R03222 or R09489 or R12605.
10. Protoporphyrin => Heme. Reaction R00310.

Further reactions
- Cobalt-precorrin 4 => Cobalt-precorrin 5A. Cobalt-precorrin 4 + S-Adenosyl-L-methionine <=> Cobalt-precorrin 5A + S-Adenosyl-L-homocysteine (R05810, EC 2.1.1.271). Catalysed by precorrin-4/cobalt-precorrin-4 C11-methyltransferase: cobM (OYT95_34715).
- Cobalt-dihydro-precorrin 6 => Cobalt-precorrin 7. Cobalt-dihydro-precorrin 6 + S-Adenosyl-L-methionine <=> Cobalt-precorrin 7 + S-Adenosyl-L-homocysteine + CO2 (R07774, EC 2.1.1.196). Catalysed by precorrin-6B C5,15-methyltransferase / cobalt-precorrin-6B C5,C15-methyltransferase: cbiE (OYT95_34710).
- Cobalt-precorrin 7 => Cobalt-precorrin 8. Cobalt-precorrin 7 + S-Adenosyl-L-methionine <=> Cobalt-precorrin 8 + S-Adenosyl-L-homocysteine (R07775, EC 2.1.1.289). Catalysed by precorrin-6B C5,15-methyltransferase / cobalt-precorrin-6B C5,C15-methyltransferase: cbiE.
- Precorrin 4 => Precorrin 5. S-Adenosyl-L-methionine + Precorrin 4 <=> S-Adenosyl-L-homocysteine + Precorrin 5 (R05181, EC 2.1.1.133). Catalysed by precorrin-4/cobalt-precorrin-4 C11-methyltransferase: cobM.
- Precorrin 5 => Precorrin 6X. Precorrin 6X + Acetate + S-Adenosyl-L-homocysteine <=> Precorrin 5 + S-Adenosyl-L-methionine + H2O (R05219, EC 2.1.1.152). Catalysed by precorrin-6A synthase: cobF (OYT95_27445).
- Precorrin 6Y => Precorrin 8X. 2 S-Adenosyl-L-methionine + Precorrin 6Y <=> 2 S-Adenosyl-L-homocysteine + Precorrin 8X + CO2 (R05149, EC 2.1.1.132). Catalysed by precorrin-6B C5,15-methyltransferase / cobalt-precorrin-6B C5,C15-methyltransferase: cbiE.
- Cob(I)yrinate a,c diamide => Adenosyl cobyrinate a,c diamide. Cob(I)yrinate a,c diamide + ATP <=> Adenosyl cobyrinate a,c diamide + Triphosphate (R05220, EC 2.5.1.17). Catalysed by cob(I)alamin adenosyltransferase: cobO.
- Uroporphyrinogen I => Coproporphyrinogen I. Uroporphyrinogen I <=> Coproporphyrinogen I + 4 CO2 (R04972, EC 4.1.1.37). Catalysed by uroporphyrinogen decarboxylase: hemE.
- Protoporphyrin => Magnesium protoporphyrin. ATP + Protoporphyrin + Magnesium cation + H2O <=> ADP + Orthophosphate + Magnesium protoporphyrin + 2 H+ (R03877, EC 6.6.1.1). Catalysed by magnesium chelatase subunit D: OYT95_03490.
- Fe2+ => Fe3+. Oxygen + 4 Fe2+ + 4 H+ <=> 4 Fe3+ + 2 H2O (R00078, EC 1.16.3.1). Catalysed by bacterioferritin: bfr (OYT95_16900); multicopper oxidase: OYT95_26755.
- Biliverdin => Bilirubin. Bilirubin + Oxidised coenzyme F420-(gamma-Glu)n <=> Biliverdin + Reduced coenzyme F420-(gamma-Glu)n (R12481, EC 1.3.98.-). Catalysed by F420H(2)-dependent biliverdin reductase: OYT95_34700.
- Cob(I)alamin => Cobamide coenzyme. ATP + Cob(I)alamin <=> Triphosphate + Cobamide coenzyme (R01492, EC 2.5.1.17). Catalysed by cob(I)alamin adenosyltransferase: cobO.
- Cobinamide => Adenosyl cobinamide. ATP + Cobinamide <=> Triphosphate + Adenosyl cobinamide (R07268, EC 2.5.1.17). Catalysed by cob(I)alamin adenosyltransferase: cobO.

Modules complete in this genome
- Cobalamin biosynthesis, cobyrinate a,c-diamide => cobalamin (M00122)
